One subsystem of AGORA 1.03 Bacteroides sp. 20_3, a genome-scale metabolic model of Bacteroides sp. 20_3: 21 reactions and 25 genes.

- L-aspartate(1-) + ATP → 4-Phospho-L-aspartate + ADP in the cytosol. aspartate kinase, irreversible, encoded by 469591.4.peg.1184 or 469591.4.peg.3194 or 469591.4.peg.3892 or 469591.4.peg.4058.
- L-Aspartate 4-semialdehyde + NADP+ + phosphate ⇌ 4-Phospho-L-aspartate + H+ + NADPH in the cytosol. aspartate-semialdehyde dehydrogenase (EC 1.2.1.11), encoded by 469591.4.peg.4860.
- Choline sulfate + H2O → Choline + H+ + sulfate in the cytosol. Choline sulfate sulfohydrolase (EC 3.1.6.6), encoded by 469591.4.peg.3431 or 469591.4.peg.4036.
- H+ + 3-hydroxypyruvate + NADH ⇌ D-glycerate + NAD+ in the cytosol. glycerate dehydrogenase, encoded by 469591.4.peg.4203.
- H+ + 3-hydroxypyruvate + NADPH ⇌ D-glycerate + NADP+ in the cytosol. Glycerate dehydrogenase (NADP), encoded by 469591.4.peg.4203.
- L-homoserine + NAD+ ⇌ L-Aspartate 4-semialdehyde + H+ + NADH in the cytosol. homoserine dehydrogenase (NADH), encoded by 469591.4.peg.1184.
- L-homoserine + NADP+ ⇌ L-Aspartate 4-semialdehyde + H+ + NADPH in the cytosol. homoserine dehydrogenase (NADPH) (EC 1.1.1.3), encoded by 469591.4.peg.1184.
- ATP + L-homoserine → ADP + H+ + O-phosphonato-L-homoserine(2-) in the cytosol. homoserine kinase (EC 2.7.1.39), encoded by 469591.4.peg.1183 or 469591.4.peg.3078.
- H2O + O-phosphonato-L-homoserine(2-) → phosphate + L-threonine in the cytosol. Threonine Synthase (EC 4.2.3.1), encoded by 469591.4.peg.1182.
- L-threonine → acetaldehyde + Glycine in the cytosol. Threonine aldolase, encoded by 469591.4.peg.2185.
- Glycine + H+ + Lipoylprotein → S-Aminomethyldihydrolipoylprotein + CO2 in the cytosol. glycine-cleavage complex (EC 1.4.4.2), encoded by 469591.4.peg.3646.
- S-Aminomethyldihydrolipoylprotein + 5,6,7,8-Tetrahydrofolate → Dihydrolipolprotein + 5,10-Methylenetetrahydrofolate + Ammonium in the cytosol. glycine cleavage complex (EC 2.1.2.10), encoded by 469591.4.peg.1251 and 469591.4.peg.4809.
- Dihydrolipolprotein + NAD+ → H+ + Lipoylprotein + NADH in the cytosol. glycine-cleavage complex (EC 1.8.1.4), encoded by 469591.4.peg.35 or (469591.4.peg.3646 and 469591.4.peg.4809) or 469591.4.peg.4809.
- L-serine + 5,6,7,8-Tetrahydrofolate ⇌ Glycine + H2O + 5,10-Methylenetetrahydrofolate in the cytosol. Glycine Hydroxymethyltransferase, Reversible (EC 2.1.2.1), encoded by 469591.4.peg.2486.
- Acetyl-CoA + Glycine ⇌ L-2-amino-3-oxobutanoic acid + CoA in the cytosol. glycine C-acetyltransferase (EC 2.3.1.29, 2.3.1.37), encoded by 469591.4.peg.1819 or 469591.4.peg.2533.
- L-2-amino-3-oxobutanoic acid + H+ → ammonioacetone + CO2 in the cytosol. L-2-amino-3-oxobutanoate decarboxylation (spontaneous) (EC 1.1.1.381), no gene assigned.
- NAD+ + L-threonine → L-2-amino-3-oxobutanoic acid + H+ + NADH in the cytosol. L-threonine dehydrogenase (EC 1.1.1.103), encoded by 469591.4.peg.2534.
- L-threonine → 2-Oxobutanoate + Ammonium in the cytosol. L-Threonine Deaminase (EC 4.3.1.19), encoded by 469591.4.peg.1923.
- 3-Phospho-D-glycerate + NAD+ ⇌ 3-phosphonatooxypyruvate(3-) + H+ + NADH in the cytosol. 3-Phospho-D-glycerateNAD+ 2-oxidoreductase, encoded by 469591.4.peg.1554 or 469591.4.peg.3609.
- 3-phosphonatooxypyruvate(3-) + L-glutamate(1-) → 2-Oxoglutarate + O-Phospho-L-serine in the cytosol. Phosphoserine Transaminase (EC 2.6.1.52), encoded by 469591.4.peg.3610.
- H2O + O-Phospho-L-serine → phosphate + L-serine in the cytosol. Phosphoserine Phosphatase (L-Serine) (EC 3.1.3.3), encoded by 469591.4.peg.2652.

Subsystem: Glycine, serine, alanine, and threonine metabolism